One subsystem of AGORA2 Escherichia coli O104 H4 str Ec11 9450, a genome-scale metabolic model of Escherichia coli O104 H4 str Ec11 9450, version 2.01: 30 reactions and 42 genes.

- L-homoserine + Succinyl-CoA -> CoA + O-Succinyl-L-homoserine in the cytosol. homoserine O-succinyltransferase (EC 2.3.1.46), encoded by 1240758.3.3200.peg.
- L-cysteine + O-Succinyl-L-homoserine <-> L-cystathionine + H+ + Succinate in the cytosol. O-succinylhomoserine lyase reversible (EC 4.2.99.9), encoded by WP_001297633.1 or MO3_RS09915.
- L-cystathionine + H2O -> L-homocysteine + Ammonium + Pyruvate in the cytosol. cystathionine b-lyase (EC 4.4.1.8), encoded by 1240758.3.2075_18.peg.
- S-Adenosyl-L-homocysteine + H2O <-> Adenosine + L-homocysteine in the cytosol. Adenosylhomocysteinase (EC 3.3.1.1), encoded by WP_001007142.1.
- L-homocysteine + L-serine -> L-cystathionine + H2O in the cytosol. Cystathionine Beta-Synthase (EC 4.2.1.22), encoded by 1240758.3.1363_5.peg or 1240758.3.1370_7.peg.
- 5-Methyltetrahydrofolate + L-homocysteine -> H+ + L-methionine + 5,6,7,8-Tetrahydrofolate in the cytosol. Methionine Synthase (EC 2.1.1.13), encoded by 1240758.3.3206.peg.
- ATP + H2O + L-methionine -> S-Adenosyl-L-methionine + phosphate + Diphosphate in the cytosol. Methionine Adenosyltransferase (EC 2.5.1.6), encoded by MO3_RS27575 or MO3_RS15550.
- 5 Methyltetrahydropteroyltri L glutamate + S-Adenosyl-L-homocysteine + H+ <-> S-Adenosyl-L-methionine + Tetrahydropteroyltri L glutamate in the cytosol. Methyltransferase (EC 2.1.1.-), encoded by MO3_RS10455 or WP_000153961.1.
- S-Adenosyl-L-methionine + (S)-Coclaurine <-> S-Adenosyl-L-homocysteine + H+ + (S)-N-Methylcoclaurine in the cytosol. S-adenosyl-L-methionine:(S)-coclaurine-N-methyltransferase, encoded by WP_001286556.1 or MO3_RS23310.
- S-Adenosyl-L-homocysteine + H2O <-> Adenine + S-Ribosyl-L-homocysteine in the cytosol. S-adenosylhomocysteine nucleosidase reversible (EC 3.2.2.9), encoded by MO3_RS06680 and MO3_RS06680.
- S-Ribosyl-L-homocysteine -> 4,5-dihydroxy-2,3-pentanedione + L-homocysteine in the cytosol. S-ribosylhomocysteine cleavage enzyme (EC 4.4.1.21), encoded by WP_001130210.1 or MO3_RS16885.
- 5 Methyltetrahydropteroyltri L glutamate + L-homocysteine -> L-methionine + Tetrahydropteroyltri L glutamate in the cytosol. 5 methyltetrahydropteroyltriglutamate homocysteine S methyltransferase (EC 2.1.1.14), encoded by 1240758.3.3012_18.peg.
- H2O + L-methionine -> 2-Oxobutanoate + Methanethiol + Ammonium in the cytosol. methionine g lyase (EC 4.4.1.11), encoded by MO3_RS20560.
- H2O + O-Succinyl-L-homoserine <-> 2-Oxobutanoate + H+ + Ammonium + Succinate in the cytosol. O-succinylhomoserine lyase (elimination), reversible (EC 4.2.99.9), encoded by MO3_RS09915 or WP_001297633.1.
- L-methionine <-> 2-Aminobut-2-enoate + Methanethiol in the cytosol. L-methionine methanethiol-lyase, encoded by MO3_RS20560.
- L-Methionine Sulfoxide + Reduced thioredoxin <-> H2O + L-methionine + Oxidized thioredoxin in the cytosol. L-methionine-S-oxide reductase, reversible (EC 1.8.4.13, 1.8.4.14), encoded by MO3_RS08330.
- O-Acetyl-L-serine + Reduced thioredoxin + thiosulfate(2-) <-> Acetate + L-cysteine + H+ + Sulfite + Oxidized thioredoxin in the cytosol. cysteine synthase (Thiosulfate) (EC 2.5.1.47), encoded by MO3_RS18075.
- L-cysteine + H2O -> Hydrogen sulfide + Ammonium + Pyruvate in the cytosol. Cysteine Desulfhydrase (EC 4.4.1.1), encoded by WP_001315867.1 or MO3_RS14840.
- O-Acetyl-L-serine + Hydrogen sulfide -> Acetate + L-cysteine + H+ in the cytosol. cysteine synthase (EC 2.5.1.47), encoded by 1240758.3.1363_5.peg or 1240758.3.1370_7.peg.
- 2-Oxoglutarate + L-cysteine <-> L-glutamate + 3-mercaptopyruvate in the cytosol. Cysteine Transaminase (EC 2.6.1.1, 2.6.1.3), encoded by WP_000612044.1.
- 2-keto-4-methylthiobutyrate + L-glutamate -> 2-Oxoglutarate + L-methionine in the cytosol. 2-keto-4-methylthiobutyrate transamination (EC 2.6.1.5, 2.6.1.57), encoded by MO3_RS04625.
- 3-mercaptopyruvate + Sulfite -> Pyruvate + thiosulfate(2-) in the cytosol. 3-Mercaptopyruvate:Cyanide Sulfurtransferase (EC 2.8.1.2), encoded by WP_000951213.1 or MO3_RS03575.
- 3-Sulfolactate <-> H+ + Pyruvate + Sulfite in the cytosol. 3-sulfolactate bisulfite-lyase, encoded by MO3_RS22465 or WP_001237796.1.
- 3-Mercaptolactate + NAD+ <-> H+ + 3-mercaptopyruvate + NADH in the cytosol. 3-Mercaptolactate:NAD+ Oxidoreductase (EC 1.1.1.27), encoded by MO3_RS11825.
- hydrogen cyanide + 3-mercaptopyruvate -> H+ + Pyruvate + thiocyanate in the cytosol. 3-Mercaptopyruvate Sulfurtransferase (EC 2.8.1.2), encoded by MO3_RS03575 or WP_000951213.1.
- O-Acetyl-L-homoserine + L-cysteine -> Acetate + L-cystathionine + H+ in the cytosol. O-Acetyl-L-homoserine succinate-lyase (adding cysteine) (EC 2.5.1.48), encoded by 1240758.3.3131.peg.
- 3 S-Adenosyl-L-methionine <-> 3 5-Methylthioadenosine + 4 H+ + Nicotianamine in the cytosol. S-adenosyl-L-methionine:S-adenosyl-L-methionine 3-amino-3-carboxypropyltransferase, encoded by MO3_RS18075.
- Phosphoadenosine phosphosulfate + Reduced thioredoxin -> 2 H+ + adenosine 3,5-bismonophosphate(4-) + Sulfite + Oxidized thioredoxin in the cytosol. RE3009C, encoded by (unknown gene and MO3_RS16465) or (WP_000213043.1 or WP_000526492.1).
- Acetyl-CoA + L-serine -> O-Acetyl-L-serine + CoA in the cytosol. Serine acetyltransferase (EC 2.3.1.30), encoded by 1240758.3.2724_1.peg or 1240758.3.4031_4.peg or 1240758.3.538_1.peg.
- L-serine -> Ammonium + Pyruvate in the cytosol. L-Serine Ammonia-Lyase Ec:4.3.1.17, encoded by WP_000624298.1 or WP_000622115.1 or ((MO3_RS21400 or MO3_RS16300 or MO3_RS14350) and (MO3_RS14350 or MO3_RS16300 or MO3_RS21400)).

Genes: MO3_RS10455, WP_000153961.1, WP_001007142.1, MO3_RS06680, WP_001286556.1, MO3_RS23310, MO3_RS18075, WP_001315867.1, MO3_RS14840, 1240758.3.1363_5.peg, 1240758.3.1370_7.peg, WP_000612044.1, 1240758.3.2075_18.peg, WP_000951213.1, MO3_RS03575, 1240758.3.3200.peg, MO3_RS11825, MO3_RS27575, MO3_RS15550, 1240758.3.3131.peg, MO3_RS20560, 1240758.3.3206.peg, MO3_RS08330, 1240758.3.3012_18.peg, MO3_RS16465, WP_000213043.1, WP_000526492.1, WP_001130210.1, MO3_RS16885, 1240758.3.2724_1.peg, 1240758.3.4031_4.peg, 1240758.3.538_1.peg, WP_001297633.1, MO3_RS09915, MO3_RS22465, WP_001237796.1, MO3_RS04625, WP_000624298.1, WP_000622115.1, MO3_RS21400, MO3_RS16300, MO3_RS14350

Subsystem: Methionine and cysteine metabolism